Pathway: Selenocompound metabolism - Asticcacaulis sp. DW145
KEGG pathway astd00450
Organism: Asticcacaulis sp. DW145 (Prokaryotes > Bacteria > Alphaproteobacteria > Asticcacaulis)
The steps and any description are KEGG's general ones. This genome's genes are matched to them by orthology.
Only part of this genome's gene assignments is listed here.
Class: Metabolism > Metabolism of other amino acids

Reactions:
L-Selenocysteine => L-Alanine + Hydrogen selenide. L-Selenocysteine + Reduced acceptor <=> Hydrogen selenide + L-Alanine + Acceptor (R03599, EC 4.4.1.16). Catalysed by cysteine desulfurase / selenocysteine lyase: ATDW_27670.
Selenate => Adenylyl selenate. ATP + Selenate <=> Diphosphate + Adenylyl selenate (R04929, EC 2.7.7.4). Catalysed by bifunctional enzyme CysN/CysC: cysN (ATDW_21280); sulfate adenylyltransferase subunit 2: cysD (ATDW_21290).
L-Selenocysteine => L-Selenocystathionine. O-Phosphorylhomoserine + L-Selenocysteine <=> L-Selenocystathionine + Orthophosphate (R04944, EC 2.5.1.48). Catalysed by cystathionine gamma-synthase: metB (ATDW_09730).
L-Selenocystathionine => Selenohomocysteine. L-Selenocystathionine + H2O <=> Selenohomocysteine + Ammonia + Pyruvate (R04941, EC 4.4.1.13). Catalysed by cysteine-S-conjugate beta-lyase: metC (ATDW_15020).
Selenohomocysteine => L-Selenomethionine. Selenohomocysteine + 5-Methyltetrahydropteroyltri-L-glutamate <=> L-Selenomethionine + Tetrahydropteroyltri-L-glutamate (R09365, EC 2.1.1.13, 2.1.1.14). Catalysed by 5-methyltetrahydrofolate--homocysteine methyltransferase: metH (ATDW_16920), ATDW_16950; 5-methyltetrahydropteroyltriglutamate--homocysteine methyltransferase: ATDW_04480.
L-Selenomethionine => Selenomethionyl-tRNA(Met). ATP + L-Selenomethionine + tRNA(Met) <=> AMP + Diphosphate + Selenomethionyl-tRNA(Met) (R04773, EC 6.1.1.10). Catalysed by methionyl-tRNA synthetase: metG (ATDW_27340).
L-Selenocysteine => L-Selenocystathionine. O-Succinyl-L-homoserine + L-Selenocysteine <=> L-Selenocystathionine + Succinate (R04946, EC 2.5.1.48). Catalysed by cystathionine gamma-synthase: metB.
Selenite => Hydrogen selenide. Hydrogen selenide + 3 NADP+ + 3 H2O <=> Selenite + 3 NADPH + 5 H+ (R03596, EC 1.8.1.9). Catalysed by thioredoxin reductase (NADPH): trxB (ATDW_04830), ATDW_21800.
Methylselenic acid => Methaneselenol. 2 NADPH + 2 H+ + Methylselenic acid <=> 2 NADP+ + 2 H2O + Methaneselenol (R09372, EC 1.8.1.9). Catalysed by thioredoxin reductase (NADPH): trxB, ATDW_21800.
